blankName (saracardoso/Metabolic_Models): Transport reactions (part 21 of 21)
Organism: Homo sapiens
4034 reactions and 586 genes.

3913. Transport of Sphingomyelin (D18:1/17:0), EC 2.3.1.13
   Sm (D18:1/17:0), Sphingomyelin [cytosol] -> Sm (D18:1/17:0), Sphingomyelin [extracellular] Closed in the default model.

3914. Transport of Sphingomyelin (D18:1/17:0), Vescicular, EC 3.6.3.1
   Sm (D18:1/17:0), Sphingomyelin [extracellular] -> Sm (D18:1/17:0), Sphingomyelin [cytosol]
   Evidence: PMID 11581500, 10856719 Closed in the default model.

3915. Transport of Sphingomyelin (D18:1/17:0), Active, EC 3.6.3.44
   ATP [cytosol] + H2O [cytosol] + Sm (D18:1/17:0), Sphingomyelin [cytosol] -> ADP [cytosol] + H+ [cytosol] + Pi [cytosol] + Sm (D18:1/17:0), Sphingomyelin [extracellular]
   Genes: ABCB1 or ABCC1 Closed in the default model.

3916. Transport of Sphingomyelin (D18:1/18:0)
   Sm (D18:1/18:0), Sphingomyelin [cytosol] -> Sm (D18:1/18:0), Sphingomyelin [extracellular] Closed in the default model.

3917. Transport of Sphingomyelin (D18:1/18:0), Vescicular
   Sm (D18:1/18:0), Sphingomyelin [extracellular] -> Sm (D18:1/18:0), Sphingomyelin [cytosol]
   Evidence: PMID 11581500, 10856719 Closed in the default model.

3918. Transport of Sphingomyelin (D18:1/18:0), Active, EC 3.6.3.44
   ATP [cytosol] + H2O [cytosol] + Sm (D18:1/18:0), Sphingomyelin [cytosol] -> ADP [cytosol] + H+ [cytosol] + Pi [cytosol] + Sm (D18:1/18:0), Sphingomyelin [extracellular]
   Genes: ABCB1 or ABCC1 Closed in the default model.

3919. Transport of Sphingomyelin (D18:1/18:1)
   Sm (D18:1/18:1), Sphingomyelin [cytosol] -> Sm (D18:1/18:1), Sphingomyelin [extracellular] Closed in the default model.

3920. Transport of Sphingomyelin (D18:1/18:1), Vescicular
   Sm (D18:1/18:1), Sphingomyelin [extracellular] -> Sm (D18:1/18:1), Sphingomyelin [cytosol]
   Evidence: PMID 11581500, 10856719 Closed in the default model.

3921. Transport of Sphingomyelin (D18:1/18:1), Active, EC 3.6.3.44
   ATP [cytosol] + H2O [cytosol] + Sm (D18:1/18:1), Sphingomyelin [cytosol] -> ADP [cytosol] + H+ [cytosol] + Pi [cytosol] + Sm (D18:1/18:1), Sphingomyelin [extracellular]
   Genes: ABCB1 or ABCC1 Closed in the default model.

3922. Transport of Sphingomyelin (D18:1/20:0)
   Sm (D18:1/20:0), Sphingomyelin [cytosol] -> Sm (D18:1/20:0), Sphingomyelin [extracellular] Closed in the default model.

3923. Transport of Sphingomyelin (D18:1/20:0), Vescicular
   Sm (D18:1/20:0), Sphingomyelin [extracellular] -> Sm (D18:1/20:0), Sphingomyelin [cytosol]
   Evidence: PMID 11581500, 10856719 Closed in the default model.

3924. Transport of Sphingomyelin (D18:1/20:0), Active, EC 3.6.3.44
   ATP [cytosol] + H2O [cytosol] + Sm (D18:1/20:0), Sphingomyelin [cytosol] -> ADP [cytosol] + H+ [cytosol] + Pi [cytosol] + Sm (D18:1/20:0), Sphingomyelin [extracellular]
   Genes: ABCB1 or ABCC1 Closed in the default model.

3925. Transport of Sphingomyelin (D18:1/20:1)
   Sm (D18:1/20:1), Sphingomyelin [cytosol] -> Sm (D18:1/20:1), Sphingomyelin [extracellular] Closed in the default model.

3926. Transport of Sphingomyelin (D18:1/20:1), Vescicular
   Sm (D18:1/20:1), Sphingomyelin [extracellular] -> Sm (D18:1/20:1), Sphingomyelin [cytosol]
   Evidence: PMID 11581500, 10856719 Closed in the default model.

3927. Transport of Sphingomyelin (D18:1/20:1), Active, EC 3.6.3.44
   ATP [cytosol] + H2O [cytosol] + Sm (D18:1/20:1), Sphingomyelin [cytosol] -> ADP [cytosol] + H+ [cytosol] + Pi [cytosol] + Sm (D18:1/20:1), Sphingomyelin [extracellular]
   Genes: ABCB1 or ABCC1 Closed in the default model.

3928. Transport of Sphingomyelin (D18:1/21:0)
   Sm (D18:1/21:0), Sphingomyelin [cytosol] -> Sm (D18:1/21:0), Sphingomyelin [extracellular] Closed in the default model.

3929. Transport of Sphingomyelin (D18:1/21:0), Vescicular
   Sm (D18:1/21:0), Sphingomyelin [extracellular] -> Sm (D18:1/21:0), Sphingomyelin [cytosol]
   Evidence: PMID 11581500, 10856719 Closed in the default model.

3930. Transport of Sphingomyelin (D18:1/21:0), Active, EC 3.6.3.44
   ATP [cytosol] + H2O [cytosol] + Sm (D18:1/21:0), Sphingomyelin [cytosol] -> ADP [cytosol] + H+ [cytosol] + Pi [cytosol] + Sm (D18:1/21:0), Sphingomyelin [extracellular]
   Genes: ABCB1 or ABCC1 Closed in the default model.

3931. Transport of Sphingomyelin (D18:1/22:0)
   Sm (D18:1/22:0), Sphingomyelin [cytosol] -> Sm (D18:1/22:0), Sphingomyelin [extracellular] Closed in the default model.

3932. Transport of Sphingomyelin (D18:1/22:0), Vescicular Transport
   Sm (D18:1/22:0), Sphingomyelin [extracellular] -> Sm (D18:1/22:0), Sphingomyelin [cytosol]
   Evidence: PMID 11581500, 10856719 Closed in the default model.

3933. Transport of Sphingomyelin (D18:1/22:0), Active Transport, EC 3.6.3.44
   ATP [cytosol] + H2O [cytosol] + Sm (D18:1/22:0), Sphingomyelin [cytosol] -> ADP [cytosol] + H+ [cytosol] + Pi [cytosol] + Sm (D18:1/22:0), Sphingomyelin [extracellular]
   Genes: ABCB1 or ABCC1 Closed in the default model.

3934. Transport of Sphingomyelin (D18:1/22:1), EC 2.3.1.13
   Sm (D18:1/22:1), Sphingomyelin [cytosol] -> Sm (D18:1/22:1), Sphingomyelin [extracellular] Closed in the default model.

3935. Transport of Sphingomyelin (D18:1/22:1), Vescicular
   Sm (D18:1/22:1), Sphingomyelin [extracellular] -> Sm (D18:1/22:1), Sphingomyelin [cytosol]
   Evidence: PMID 11581500, 10856719 Closed in the default model.

3936. Transport of Sphingomyelin (D18:1/22:1), Active, EC 3.6.3.44
   ATP [cytosol] + H2O [cytosol] + Sm (D18:1/22:1), Sphingomyelin [cytosol] -> ADP [cytosol] + H+ [cytosol] + Pi [cytosol] + Sm (D18:1/22:1), Sphingomyelin [extracellular]
   Genes: ABCB1 or ABCC1 Closed in the default model.

3937. Transport of Sphingomyelin (D18:1/23:0)
   Sm (D18:1/23:0), Sphingomyelin [cytosol] -> Sm (D18:1/23:0), Sphingomyelin [extracellular] Closed in the default model.

3938. Transport of Sphingomyelin (D18:1/23:0), Vescicular
   Sm (D18:1/23:0), Sphingomyelin [extracellular] -> Sm (D18:1/23:0), Sphingomyelin [cytosol]
   Evidence: PMID 11581500, 10856719 Closed in the default model.

3939. Transport of Sphingomyelin (D18:1/23:0), Active, EC 3.6.3.44
   ATP [cytosol] + H2O [cytosol] + Sm (D18:1/23:0), Sphingomyelin [cytosol] -> ADP [cytosol] + H+ [cytosol] + Pi [cytosol] + Sm (D18:1/23:0), Sphingomyelin [extracellular]
   Genes: ABCB1 or ABCC1 Closed in the default model.

3940. Transport of Sphingomyelin (D18:0/24:0)
   Sm (D18:0/24:0), Sphingomyelin [cytosol] -> Sm (D18:0/24:0), Sphingomyelin [extracellular] Closed in the default model.

3941. Transport of Sphingomyelin (D18:0/24:0), Vescicular Transport
   Sm (D18:0/24:0), Sphingomyelin [extracellular] -> Sm (D18:0/24:0), Sphingomyelin [cytosol]
   Evidence: PMID 11581500, 10856719 Closed in the default model.

3942. Transport of Sphingomyelin (D18:0/24:0), Active Transport, EC 3.6.3.44
   ATP [cytosol] + H2O [cytosol] + Sm (D18:0/24:0), Sphingomyelin [cytosol] -> ADP [cytosol] + H+ [cytosol] + Pi [cytosol] + Sm (D18:0/24:0), Sphingomyelin [extracellular]
   Genes: ABCB1 or ABCC1 Closed in the default model.

3943. Transport of Sphingomyelin (D18:0/25:0)
   Sm (D18:0/25:0), Sphingomyelin [cytosol] -> Sm (D18:0/25:0), Sphingomyelin [extracellular] Closed in the default model.

3944. Transport of Sphingomyelin (D18:0/25:0), Vescicular Transport
   Sm (D18:0/25:0), Sphingomyelin [extracellular] -> Sm (D18:0/25:0), Sphingomyelin [cytosol]
   Evidence: PMID 11581500, 10856719 Closed in the default model.

3945. Transport of Sphingomyelin (D18:0/25:0), Active Transport, EC 3.6.3.44
   ATP [cytosol] + H2O [cytosol] + Sm (D18:0/25:0), Sphingomyelin [cytosol] -> ADP [cytosol] + H+ [cytosol] + Pi [cytosol] + Sm (D18:0/25:0), Sphingomyelin [extracellular]
   Genes: ABCB1 or ABCC1 Closed in the default model.

3946. Transport of 2-Hydroxy-Isocaproate, Extracellular, Uptake, EC 3.6.3.44
   2-Hydroxy-Isocaproate [extracellular] -> 2-Hydroxy-Isocaproate [cytosol] Closed in the default model.

3947. Transport of 2-Hydroxy-Isocaproate, Extracellular, Secretion
   2-Hydroxy-Isocaproate [cytosol] -> 2-Hydroxy-Isocaproate [extracellular] Closed in the default model.

3948. Facilitated Diffusion via Aquaporin into Extracellular Space, EC 3.6.3.44
   methylamine [cytosol] -> methylamine [extracellular]
   Genes: AQP8
   Evidence: PMID 15948717 Closed in the default model.

3949. Transport via Proton Antiport (Ammonium Transporter Rh Type C Or Type B) into Extracellular Space
   H+ [cytosol] + methylamine [extracellular] <-> H+ [extracellular] + methylamine [cytosol]
   Genes: RHBG or RHCG

3950. Uptake via Octn2 Transporter into Extracellular Space
   Na+ [extracellular] + hexadecenoylcarnitine(9) [extracellular] -> hexadecenoylcarnitine(9) [cytosol] + Na+ [cytosol]
   Genes: SLC1A5 or SLC22A5
   Evidence: PMID 9685390, 11306651 Closed in the default model.

3951. Passive Diffusion into Extracellular Space
   hexadecenoylcarnitine(9) [cytosol] <-> hexadecenoylcarnitine(9) [extracellular]
   Evidence: PMID 26037250

3952. Transport As Vitamin D
   calcitriol [extracellular] -> calcitriol [cytosol]
   Genes: NPC1L1 or SCARB1 or CD36

3953. Assumed Passive Diffusion into Extracellular Space
   calcitriol [cytosol] -> calcitriol [extracellular] Closed in the default model.

3954. Transport of Apo B, Extracellular
   apoB100 [cytosol] -> apoB100 [extracellular] Closed in the default model.

3955. Transport of Apo B, Extracellular
   apoB100 [extracellular] -> apoB100 [cytosol] Closed in the default model.

3956. Transport of Apo C1, Extracellular
   apoC1 [cytosol] -> apoC1 [extracellular] Closed in the default model.

3957. Transport of Apo C1, Extracellular
   apoC1 [extracellular] -> apoC1 [cytosol] Closed in the default model.

3958. Transport of Apo C2, Extracellular
   apoC2 [cytosol] -> apoC2 [extracellular] Closed in the default model.

3959. Transport of Apo C2, Extracellular
   apoC2 [extracellular] -> apoC2 [cytosol] Closed in the default model.

3960. Transport of Apo C3, Extracellular
   apoC3 [cytosol] -> apoC3 [extracellular] Closed in the default model.

3961. Transport of Apo C3, Extracellular
   apoC3 [extracellular] -> apoC3 [cytosol] Closed in the default model.

3962. Transport of Apo E, Extracellular
   apoE [cytosol] -> apoE [extracellular]

3963. Transport of Apo E, Extracellular
   apoE [extracellular] -> apoE [cytosol] Closed in the default model.

3964. 12-Dehydrocholic acid ABC bile acid transporter
   ATP [cytosol] + H2O [cytosol] + 12-Dehydrocholic acid; 12-Oxodeoxycholic acid; 12oxo-3alpha,7alpha-Dihydroxy-5beta-cholan-24-oic acid [cytosol] -> ADP [cytosol] + H+ [cytosol] + Pi [cytosol] + 12-Dehydrocholic acid; 12-Oxodeoxycholic acid; 12oxo-3alpha,7alpha-Dihydroxy-5beta-cholan-24-oic acid [extracellular]
   Genes: ABCC2 or ABCB11 or ABCC3 or ABCC4
   Evidence: PMID 25210150, 26579438, 23506869 Closed in the default model.

3965. 12-Dehydrocholic acid transport via bicarbonate countertransport
   HCO3- [cytosol] + 12-Dehydrocholic acid; 12-Oxodeoxycholic acid; 12oxo-3alpha,7alpha-Dihydroxy-5beta-cholan-24-oic acid [extracellular] -> HCO3- [extracellular] + 12-Dehydrocholic acid; 12-Oxodeoxycholic acid; 12oxo-3alpha,7alpha-Dihydroxy-5beta-cholan-24-oic acid [cytosol]
   Genes: SLCO1B3 or SLCO1B1 or SLC51A or SLC51B
   Evidence: PMID 25210150, 26579438 Closed in the default model.

3966. 12-Dehydrocholic acid transport via sodium cotransport
   2 Na+ [extracellular] + 12-Dehydrocholic acid; 12-Oxodeoxycholic acid; 12oxo-3alpha,7alpha-Dihydroxy-5beta-cholan-24-oic acid [extracellular] -> 2 Na+ [cytosol] + 12-Dehydrocholic acid; 12-Oxodeoxycholic acid; 12oxo-3alpha,7alpha-Dihydroxy-5beta-cholan-24-oic acid [cytosol]
   Genes: SLC10A1 or SLC10A2
   Evidence: PMID 25210150, 26579438 Closed in the default model.

3967. 3-Dehydrochenodeoxycholic acid ABC bile acid transporter
   ATP [cytosol] + H2O [cytosol] + 3-Dehydrochenodeoxychollyc acid; 7oxo-3alpha-hydroxy-5beta-cholan-24-oic acid [cytosol] -> ADP [cytosol] + H+ [cytosol] + Pi [cytosol] + 3-Dehydrochenodeoxychollyc acid; 7oxo-3alpha-hydroxy-5beta-cholan-24-oic acid [extracellular]
   Genes: ABCC2 or ABCB11 or ABCC3 or ABCC4
   Evidence: PMID 25210150, 26579438, 23506869 Closed in the default model.

3968. 3-Dehydrochenodeoxycholic acid transport via bicarbonate countertransport
   HCO3- [cytosol] + 3-Dehydrochenodeoxychollyc acid; 7oxo-3alpha-hydroxy-5beta-cholan-24-oic acid [extracellular] -> HCO3- [extracellular] + 3-Dehydrochenodeoxychollyc acid; 7oxo-3alpha-hydroxy-5beta-cholan-24-oic acid [cytosol]
   Genes: SLCO1B3 or SLCO1B1 or SLC51A or SLC51B
   Evidence: PMID 25210150, 26579438 Closed in the default model.

3969. 3-Dehydrochenodeoxycholic acid transport via sodium cotransport
   2 Na+ [extracellular] + 3-Dehydrochenodeoxychollyc acid; 7oxo-3alpha-hydroxy-5beta-cholan-24-oic acid [extracellular] -> 2 Na+ [cytosol] + 3-Dehydrochenodeoxychollyc acid; 7oxo-3alpha-hydroxy-5beta-cholan-24-oic acid [cytosol]
   Genes: SLC10A1 or SLC10A2
   Evidence: PMID 25210150, 26579438 Closed in the default model.

3970. 3-Dehydrocholic acid  ABC bile acid transporter
   ATP [cytosol] + H2O [cytosol] + 3-Dehydrocholic acid; 3oxo-7alpha,12alpha-Dihydroxy-5beta-cholan-24-oic acid [cytosol] -> ADP [cytosol] + H+ [cytosol] + Pi [cytosol] + 3-Dehydrocholic acid; 3oxo-7alpha,12alpha-Dihydroxy-5beta-cholan-24-oic acid [extracellular]
   Genes: ABCC2 or ABCB11 or ABCC3 or ABCC4
   Evidence: PMID 25210150, 26579438, 23506869 Closed in the default model.

3971. 3-Dehydrocholic acid  transport via bicarbonate countertransport
   HCO3- [cytosol] + 3-Dehydrocholic acid; 3oxo-7alpha,12alpha-Dihydroxy-5beta-cholan-24-oic acid [extracellular] -> HCO3- [extracellular] + 3-Dehydrocholic acid; 3oxo-7alpha,12alpha-Dihydroxy-5beta-cholan-24-oic acid [cytosol]
   Genes: SLCO1B3 or SLCO1B1 or SLC51A or SLC51B
   Evidence: PMID 25210150, 26579438 Closed in the default model.

3972. 3-Dehydrocholic acid  transport via sodium cotransport
   2 Na+ [extracellular] + 3-Dehydrocholic acid; 3oxo-7alpha,12alpha-Dihydroxy-5beta-cholan-24-oic acid [extracellular] -> 2 Na+ [cytosol] + 3-Dehydrocholic acid; 3oxo-7alpha,12alpha-Dihydroxy-5beta-cholan-24-oic acid [cytosol]
   Genes: SLC10A1 or SLC10A2
   Evidence: PMID 25210150, 26579438 Closed in the default model.

3973. 3-dehydro-deoxycholic acid ABC bile acid transporter
   ATP [cytosol] + H2O [cytosol] + 3-dehydro-Deoxycholate [cytosol] -> ADP [cytosol] + H+ [cytosol] + Pi [cytosol] + 3-dehydro-Deoxycholate [extracellular]
   Genes: ABCC2 or ABCB11 or ABCC3
   Evidence: PMID 25210150, 26579438 Closed in the default model.

3974. 3-dehydro-deoxycholic acid transport via bicarbonate countertransport
   HCO3- [cytosol] + 3-dehydro-Deoxycholate [extracellular] -> HCO3- [extracellular] + 3-dehydro-Deoxycholate [cytosol]
   Genes: SLCO1B3 or SLCO1B1 or SLC51A or SLC51B
   Evidence: PMID 25210150, 26579438 Closed in the default model.

3975. 3-dehydro-deoxycholic acid transport via sodium cotransport
   2 Na+ [extracellular] + 3-dehydro-Deoxycholate [extracellular] -> 2 Na+ [cytosol] + 3-dehydro-Deoxycholate [cytosol]
   Genes: SLC10A1 or SLC10A2
   Evidence: PMID 25210150, 26579438 Closed in the default model.

3976. 3-dehydro-lithocholic acid ABC bile acid transporter
   ATP [cytosol] + H2O [cytosol] + 3-dehydro-Lithocholate [cytosol] -> ADP [cytosol] + H+ [cytosol] + Pi [cytosol] + 3-dehydro-Lithocholate [extracellular]
   Genes: ABCC2 or ABCB11 or ABCC3
   Evidence: PMID 25210150, 26579438 Closed in the default model.

3977. 3-dehydro-lithocholic acid transport via bicarbonate countertransport
   HCO3- [cytosol] + 3-dehydro-Lithocholate [extracellular] -> HCO3- [extracellular] + 3-dehydro-Lithocholate [cytosol]
   Genes: SLCO1B3 or SLCO1B1 or SLC51A or SLC51B
   Evidence: PMID 25210150, 26579438 Closed in the default model.

3978. 3-dehydro-lithocholic acid transport via sodium cotransport
   2 Na+ [extracellular] + 3-dehydro-Lithocholate [extracellular] -> 2 Na+ [cytosol] + 3-dehydro-Lithocholate [cytosol]
   Genes: SLC10A1 or SLC10A2
   Evidence: PMID 25210150, 26579438 Closed in the default model.

3979. 7-Dehydrochenodeoxycholic acid ABC bile acid transporter
   ATP [cytosol] + H2O [cytosol] + 7-Dehydrochenodeoxycholic acid; 7oxo-3alpha-hydroxy-5beta-cholan-24-oic acid [cytosol] -> ADP [cytosol] + H+ [cytosol] + Pi [cytosol] + 7-Dehydrochenodeoxycholic acid; 7oxo-3alpha-hydroxy-5beta-cholan-24-oic acid [extracellular]
   Genes: ABCC2 or ABCB11 or ABCC3 or ABCC4
   Evidence: PMID 25210150, 26579438, 23506869 Closed in the default model.

3980. 7-Dehydrochenodeoxycholic acid transport via bicarbonate countertransport
   HCO3- [cytosol] + 7-Dehydrochenodeoxycholic acid; 7oxo-3alpha-hydroxy-5beta-cholan-24-oic acid [extracellular] -> HCO3- [extracellular] + 7-Dehydrochenodeoxycholic acid; 7oxo-3alpha-hydroxy-5beta-cholan-24-oic acid [cytosol]
   Genes: SLCO1B3 or SLCO1B1 or SLC51A or SLC51B
   Evidence: PMID 25210150, 26579438 Closed in the default model.

3981. 7-Dehydrochenodeoxycholic acid transport via sodium cotransport
   2 Na+ [extracellular] + 7-Dehydrochenodeoxycholic acid; 7oxo-3alpha-hydroxy-5beta-cholan-24-oic acid [extracellular] -> 2 Na+ [cytosol] + 7-Dehydrochenodeoxycholic acid; 7oxo-3alpha-hydroxy-5beta-cholan-24-oic acid [cytosol]
   Genes: SLC10A1 or SLC10A2
   Evidence: PMID 25210150, 26579438 Closed in the default model.

3982. 7-Dehydrocholic acid ABC bile acid transporter
   ATP [cytosol] + H2O [cytosol] + 7-Dehydrocholic acid; 7-Oxodeoxycholic acid; 7oxo-3alpha,12alpha-Dihydroxy-5beta-cholan-24-oic acid [cytosol] -> ADP [cytosol] + H+ [cytosol] + Pi [cytosol] + 7-Dehydrocholic acid; 7-Oxodeoxycholic acid; 7oxo-3alpha,12alpha-Dihydroxy-5beta-cholan-24-oic acid [extracellular]
   Genes: ABCC2 or ABCB11 or ABCC3 or ABCC4
   Evidence: PMID 25210150, 26579438, 23506869 Closed in the default model.

3983. 7-Dehydrocholic acid transport via bicarbonate countertransport
   HCO3- [cytosol] + 7-Dehydrocholic acid; 7-Oxodeoxycholic acid; 7oxo-3alpha,12alpha-Dihydroxy-5beta-cholan-24-oic acid [extracellular] -> HCO3- [extracellular] + 7-Dehydrocholic acid; 7-Oxodeoxycholic acid; 7oxo-3alpha,12alpha-Dihydroxy-5beta-cholan-24-oic acid [cytosol]
   Genes: SLCO1B3 or SLCO1B1 or SLC51A or SLC51B
   Evidence: PMID 25210150, 26579438 Closed in the default model.

3984. 7-Dehydrocholic acid transport via sodium cotransport
   2 Na+ [extracellular] + 7-Dehydrocholic acid; 7-Oxodeoxycholic acid; 7oxo-3alpha,12alpha-Dihydroxy-5beta-cholan-24-oic acid [extracellular] -> 2 Na+ [cytosol] + 7-Dehydrocholic acid; 7-Oxodeoxycholic acid; 7oxo-3alpha,12alpha-Dihydroxy-5beta-cholan-24-oic acid [cytosol]
   Genes: SLC10A1 or SLC10A2
   Evidence: PMID 25210150, 26579438 Closed in the default model.

3985. Cholic acid 3-sulfate ABC bile acid transporter
   ATP [cytosol] + H2O [cytosol] + Cholic acid 3-sulfate [cytosol] -> ADP [cytosol] + H+ [cytosol] + Pi [cytosol] + Cholic acid 3-sulfate [extracellular]
   Genes: ABCC2 or ABCC3 or ABCG2 or ABCC4
   Evidence: PMID 19131563, 25210150 Closed in the default model.

3986. Cholic acid 3-sulfate transport via bicarbonate countertransport
   HCO3- [cytosol] + Cholic acid 3-sulfate [extracellular] -> HCO3- [extracellular] + Cholic acid 3-sulfate [cytosol]
   Genes: SLCO1B3 or SLCO1B1
   Evidence: PMID 19131563 Closed in the default model.

3987. Coprostanol ABC bile acid transporter
   ATP [cytosol] + H2O [cytosol] + Coprostanol [cytosol] -> ADP [cytosol] + H+ [cytosol] + Pi [cytosol] + Coprostanol [extracellular]
   Genes: ABCC2 or ABCB11 or ABCC3 or ABCC4
   Evidence: PMID 25210150, 26579438, 23506869 Closed in the default model.

3988. Coprostanol transport via bicarbonate countertransport
   HCO3- [cytosol] + Coprostanol [extracellular] -> HCO3- [extracellular] + Coprostanol [cytosol]
   Genes: SLCO1B3 or SLCO1B1 or SLC51A or SLC51B
   Evidence: PMID 25210150, 26579438 Closed in the default model.

3989. Coprostanol transport via sodium cotransport
   2 Na+ [extracellular] + Coprostanol [extracellular] -> 2 Na+ [cytosol] + Coprostanol [cytosol]
   Genes: SLC10A1 or SLC10A2
   Evidence: PMID 25210150, 26579438 Closed in the default model.

3990. Deoxycholic acid 3-sulfate ABC bile acid transporter
   ATP [cytosol] + H2O [cytosol] + Deoxycholic acid 3-sulfate [cytosol] -> ADP [cytosol] + H+ [cytosol] + Pi [cytosol] + Deoxycholic acid 3-sulfate [extracellular]
   Genes: ABCC2 or ABCC3 or ABCG2 or ABCC4
   Evidence: PMID 19131563, 25210150 Closed in the default model.

3991. Deoxycholic acid 3-sulfate transport via bicarbonate countertransport
   HCO3- [cytosol] + Deoxycholic acid 3-sulfate [extracellular] -> HCO3- [extracellular] + Deoxycholic acid 3-sulfate [cytosol]
   Genes: SLCO1B3 or SLCO1B1
   Evidence: PMID 19131563 Closed in the default model.

3992. Glycocholic acid 3-sulfate ABC bile acid transporter
   ATP [cytosol] + H2O [cytosol] + Glycocholic acid 3-sulfate [cytosol] -> ADP [cytosol] + H+ [cytosol] + Pi [cytosol] + Glycocholic acid 3-sulfate [extracellular]
   Genes: ABCC2 or ABCC3 or ABCG2 or ABCC4
   Evidence: PMID 19131563, 25210150 Closed in the default model.

3993. Glycocholic acid 3-sulfate transport via bicarbonate countertransport
   HCO3- [cytosol] + Glycocholic acid 3-sulfate [extracellular] -> HCO3- [extracellular] + Glycocholic acid 3-sulfate [cytosol]
   Genes: SLCO1B3 or SLCO1B1
   Evidence: PMID 19131563 Closed in the default model.

3994. Glycochenodeoxycholic acid 3-sulfate ABC bile acid transporter
   ATP [cytosol] + H2O [cytosol] + Glycochenodeoxycholic acid 3-sulfate [cytosol] -> ADP [cytosol] + H+ [cytosol] + Pi [cytosol] + Glycochenodeoxycholic acid 3-sulfate [extracellular]
   Genes: ABCC2 or ABCC3 or ABCG2 or ABCC4
   Evidence: PMID 19131563, 25210150 Closed in the default model.

3995. Glycochenodeoxycholic acid 3-sulfate via bicarbonate countertransport
   HCO3- [cytosol] + Glycochenodeoxycholic acid 3-sulfate [extracellular] -> HCO3- [extracellular] + Glycochenodeoxycholic acid 3-sulfate [cytosol]
   Genes: SLCO1B3 or SLCO1B1
   Evidence: PMID 19131563 Closed in the default model.

3996. Glycodeoxycholic acid 3-sulfate ABC bile acid transporter
   ATP [cytosol] + H2O [cytosol] + Glycodeoxycholic acid 3-sulfate [cytosol] -> ADP [cytosol] + H+ [cytosol] + Pi [cytosol] + Glycodeoxycholic acid 3-sulfate [extracellular]
   Genes: ABCC2 or ABCC3 or ABCG2 or ABCC4
   Evidence: PMID 19131563, 25210150 Closed in the default model.

3997. Glycodeoxycholic acid 3-sulfate via bicarbonate countertransport
   HCO3- [cytosol] + Glycodeoxycholic acid 3-sulfate [extracellular] -> HCO3- [extracellular] + Glycodeoxycholic acid 3-sulfate [cytosol]
   Genes: SLCO1B3 or SLCO1B1
   Evidence: PMID 19131563 Closed in the default model.

3998. Glycoursodeoxycholic acid 3-sulfate ABC bile acid transporter
   ATP [cytosol] + H2O [cytosol] + Glycoursodeoxycholic acid 3-sulfate [cytosol] -> ADP [cytosol] + H+ [cytosol] + Pi [cytosol] + Glycoursodeoxycholic acid 3-sulfate [extracellular]
   Genes: ABCC2 or ABCC3 or ABCG2 or ABCC4
   Evidence: PMID 19131563, 25210150 Closed in the default model.

3999. Glycoursodeoxycholic acid 3-sulfate via bicarbonate countertransport
   HCO3- [cytosol] + Glycoursodeoxycholic acid 3-sulfate [extracellular] -> HCO3- [extracellular] + Glycoursodeoxycholic acid 3-sulfate [cytosol]
   Genes: SLCO1B3 or SLCO1B1
   Evidence: PMID 19131563 Closed in the default model.

4000. hyocholic acid ABC bile acid transporter
   ATP [cytosol] + H2O [cytosol] + Hyocholic acid; gamma-Muricholate [cytosol] -> ADP [cytosol] + H+ [cytosol] + Pi [cytosol] + Hyocholic acid; gamma-Muricholate [extracellular]
   Genes: ABCC2 or ABCB11 or ABCC3
   Evidence: PMID 25210150, 26579438 Closed in the default model.

4001. hyocholic acid transport via bicarbonate countertransport
   HCO3- [cytosol] + Hyocholic acid; gamma-Muricholate [extracellular] -> HCO3- [extracellular] + Hyocholic acid; gamma-Muricholate [cytosol]
   Genes: SLCO1B3 or SLCO1B1 or SLC51A or SLC51B
   Evidence: PMID 25210150, 26579438 Closed in the default model.

4002. Bile salt transport (hyocholic acid)
   Hyocholic acid; gamma-Muricholate [cytosol] -> Hyocholic acid; gamma-Muricholate [endoplasmic reticulum]
   Evidence: PMID 15975683 Closed in the default model.

4003. hyocholic acid transport via sodium cotransport
   2 Na+ [extracellular] + Hyocholic acid; gamma-Muricholate [extracellular] -> 2 Na+ [cytosol] + Hyocholic acid; gamma-Muricholate [cytosol]
   Genes: SLC10A1 or SLC10A2
   Evidence: PMID 25210150, 26579438 Closed in the default model.

4004. Isochenodeoxycholic acid ABC bile acid transporter
   ATP [cytosol] + H2O [cytosol] + Isochenodeoxycholic acid; 3beta,7alpha-Dihydroxy-5beta-cholanic acid [cytosol] -> ADP [cytosol] + H+ [cytosol] + Pi [cytosol] + Isochenodeoxycholic acid; 3beta,7alpha-Dihydroxy-5beta-cholanic acid [extracellular]
   Genes: ABCC2 or ABCB11 or ABCC3 or ABCC4
   Evidence: PMID 25210150, 26579438, 23506869 Closed in the default model.

4005. Isochenodeoxycholic acid transport via bicarbonate countertransport
   HCO3- [cytosol] + Isochenodeoxycholic acid; 3beta,7alpha-Dihydroxy-5beta-cholanic acid [extracellular] -> HCO3- [extracellular] + Isochenodeoxycholic acid; 3beta,7alpha-Dihydroxy-5beta-cholanic acid [cytosol]
   Genes: SLCO1B3 or SLCO1B1 or SLC51A or SLC51B
   Evidence: PMID 25210150, 26579438 Closed in the default model.

4006. Isochenodeoxycholic acid transport via sodium cotransport
   2 Na+ [extracellular] + Isochenodeoxycholic acid; 3beta,7alpha-Dihydroxy-5beta-cholanic acid [extracellular] -> 2 Na+ [cytosol] + Isochenodeoxycholic acid; 3beta,7alpha-Dihydroxy-5beta-cholanic acid [cytosol]
   Genes: SLC10A1 or SLC10A2
   Evidence: PMID 25210150, 26579438 Closed in the default model.

4007. Isocholic acid ABC bile acid transporter
   ATP [cytosol] + H2O [cytosol] + Isochenodeoxycholic acid; 3beta,7alpha,12alpha-Trihydroxy-5beta-cholanic acid [cytosol] -> ADP [cytosol] + H+ [cytosol] + Pi [cytosol] + Isochenodeoxycholic acid; 3beta,7alpha,12alpha-Trihydroxy-5beta-cholanic acid [extracellular]
   Genes: ABCC2 or ABCB11 or ABCC3 or ABCC4
   Evidence: PMID 25210150, 26579438, 23506869 Closed in the default model.

4008. Isocholic acid transport via bicarbonate countertransport
   HCO3- [cytosol] + Isochenodeoxycholic acid; 3beta,7alpha,12alpha-Trihydroxy-5beta-cholanic acid [extracellular] -> HCO3- [extracellular] + Isochenodeoxycholic acid; 3beta,7alpha,12alpha-Trihydroxy-5beta-cholanic acid [cytosol]
   Genes: SLCO1B3 or SLCO1B1 or SLC51A or SLC51B
   Evidence: PMID 25210150, 26579438 Closed in the default model.

4009. Isocholic acid transport via sodium cotransport
   2 Na+ [extracellular] + Isochenodeoxycholic acid; 3beta,7alpha,12alpha-Trihydroxy-5beta-cholanic acid [extracellular] -> 2 Na+ [cytosol] + Isochenodeoxycholic acid; 3beta,7alpha,12alpha-Trihydroxy-5beta-cholanic acid [cytosol]
   Genes: SLC10A1 or SLC10A2
   Evidence: PMID 25210150, 26579438 Closed in the default model.

4010. Lithocholic acid 3-sulfate ABC bile acid transporter
   ATP [cytosol] + H2O [cytosol] + Lithocholic acid 3-sulfate [cytosol] -> ADP [cytosol] + H+ [cytosol] + Pi [cytosol] + Lithocholic acid 3-sulfate [extracellular]
   Genes: ABCC2 or ABCC3 or ABCG2 or ABCC4
   Evidence: PMID 19131563, 25210150 Closed in the default model.

4011. Lithocholic acid 3-sulfate transport via bicarbonate countertransport
   HCO3- [cytosol] + Lithocholic acid 3-sulfate [extracellular] -> HCO3- [extracellular] + Lithocholic acid 3-sulfate [cytosol]
   Genes: SLCO1B3 or SLCO1B1
   Evidence: PMID 19131563 Closed in the default model.

4012. Taurocholic acid 3-sulfate ABC bile acid transporter
   ATP [cytosol] + H2O [cytosol] + Taurocholic acid 3-sulfate [cytosol] -> ADP [cytosol] + H+ [cytosol] + Pi [cytosol] + Taurocholic acid 3-sulfate [extracellular]
   Genes: ABCC2 or ABCC3 or ABCG2 or ABCC4
   Evidence: PMID 19131563, 25210150 Closed in the default model.

4013. Taurocholic acid 3-sulfate transport via bicarbonate countertransport
   HCO3- [cytosol] + Taurocholic acid 3-sulfate [extracellular] -> HCO3- [extracellular] + Taurocholic acid 3-sulfate [cytosol]
   Genes: SLCO1B3 or SLCO1B1
   Evidence: PMID 19131563 Closed in the default model.

4014. Taurochenodeoxycholic acid 3-sulfate ABC bile acid transporter
   ATP [cytosol] + H2O [cytosol] + Taurochenodeoxycholic acid 3-sulfate [cytosol] -> ADP [cytosol] + H+ [cytosol] + Pi [cytosol] + Taurochenodeoxycholic acid 3-sulfate [extracellular]
   Genes: ABCC2 or ABCC3 or ABCG2 or ABCC4
   Evidence: PMID 19131563, 25210150 Closed in the default model.

4015. Taurochenodeoxycholic acid 3-sulfate transport via bicarbonate countertransport
   HCO3- [cytosol] + Taurochenodeoxycholic acid 3-sulfate [extracellular] -> HCO3- [extracellular] + Taurochenodeoxycholic acid 3-sulfate [cytosol]
   Genes: SLCO1B3 or SLCO1B1
   Evidence: PMID 19131563 Closed in the default model.

4016. Taurodeoxycholic acid 3-sulfate ABC bile acid transporter
   ATP [cytosol] + H2O [cytosol] + Taurodeoxycholic acid 3-sulfate [cytosol] -> ADP [cytosol] + H+ [cytosol] + Pi [cytosol] + Taurodeoxycholic acid 3-sulfate [extracellular]
   Genes: ABCC2 or ABCC3 or ABCG2 or ABCC4
   Evidence: PMID 19131563, 25210150 Closed in the default model.

4017. Taurodeoxycholic acid 3-sulfate transport via bicarbonate countertransport
   HCO3- [cytosol] + Taurodeoxycholic acid 3-sulfate [extracellular] -> HCO3- [extracellular] + Taurodeoxycholic acid 3-sulfate [cytosol]
   Genes: SLCO1B3 or SLCO1B1
   Evidence: PMID 19131563 Closed in the default model.

4018. taurohyocholic acid ABC bile acid transporter
   ATP [cytosol] + H2O [cytosol] + Taurohyocholic acid; N-(3alpha,6alpha,7alpha-Trihydroxy-5beta-cholan-24-oyl)taurine [cytosol] -> ADP [cytosol] + H+ [cytosol] + Pi [cytosol] + Taurohyocholic acid; N-(3alpha,6alpha,7alpha-Trihydroxy-5beta-cholan-24-oyl)taurine [extracellular]
   Genes: ABCC2 or ABCB11 or ABCC3
   Evidence: PMID 25210150, 26579438 Closed in the default model.

4019. taurohyocholic acid transport via bicarbonate countertransport
   HCO3- [cytosol] + Taurohyocholic acid; N-(3alpha,6alpha,7alpha-Trihydroxy-5beta-cholan-24-oyl)taurine [extracellular] -> HCO3- [extracellular] + Taurohyocholic acid; N-(3alpha,6alpha,7alpha-Trihydroxy-5beta-cholan-24-oyl)taurine [cytosol]
   Genes: SLCO1B3 or SLCO1B1 or SLC51A or SLC51B
   Evidence: PMID 25210150, 26579438 Closed in the default model.

4020. taurohyocholic acid transport via sodium cotransport
   2 Na+ [extracellular] + Taurohyocholic acid; N-(3alpha,6alpha,7alpha-Trihydroxy-5beta-cholan-24-oyl)taurine [extracellular] -> 2 Na+ [cytosol] + Taurohyocholic acid; N-(3alpha,6alpha,7alpha-Trihydroxy-5beta-cholan-24-oyl)taurine [cytosol]
   Genes: SLC10A1 or SLC10A2
   Evidence: PMID 25210150, 26579438 Closed in the default model.

4021. Tauroursodeoxycholic acid 3-sulfate ABC bile acid transporter
   ATP [cytosol] + H2O [cytosol] + Tauroursodeoxycholic acid 3-sulfate [cytosol] -> ADP [cytosol] + H+ [cytosol] + Pi [cytosol] + Tauroursodeoxycholic acid 3-sulfate [extracellular]
   Genes: ABCC2 or ABCC3 or ABCG2 or ABCC4
   Evidence: PMID 19131563, 25210150 Closed in the default model.

4022. Tauroursodeoxycholic acid 3-sulfate transport via bicarbonate countertransport
   HCO3- [cytosol] + Tauroursodeoxycholic acid 3-sulfate [extracellular] -> HCO3- [extracellular] + Tauroursodeoxycholic acid 3-sulfate [cytosol]
   Genes: SLCO1B3 or SLCO1B1
   Evidence: PMID 19131563 Closed in the default model.

4023. Ursocholic acid ABC bile acid transporter
   ATP [cytosol] + H2O [cytosol] + Ursocholic acid; 3alpha,7beta,12alpha-Trihydroxy-5beta-cholan-24-oic acid; 3alpha,7beta,12alpha-Trihydroxy-5beta-cholanic acid; 7beta-Hydroxyisocholic acid; 7-Epicholic acid [cytosol] -> ADP [cytosol] + H+ [cytosol] + Pi [cytosol] + Ursocholic acid; 3alpha,7beta,12alpha-Trihydroxy-5beta-cholan-24-oic acid; 3alpha,7beta,12alpha-Trihydroxy-5beta-cholanic acid; 7beta-Hydroxyisocholic acid; 7-Epicholic acid [extracellular]
   Genes: ABCC2 or ABCB11 or ABCC3 or ABCC4
   Evidence: PMID 25210150, 26579438, 23506869 Closed in the default model.

4024. Ursocholic acid transport via bicarbonate countertransport
   HCO3- [cytosol] + Ursocholic acid; 3alpha,7beta,12alpha-Trihydroxy-5beta-cholan-24-oic acid; 3alpha,7beta,12alpha-Trihydroxy-5beta-cholanic acid; 7beta-Hydroxyisocholic acid; 7-Epicholic acid [extracellular] -> HCO3- [extracellular] + Ursocholic acid; 3alpha,7beta,12alpha-Trihydroxy-5beta-cholan-24-oic acid; 3alpha,7beta,12alpha-Trihydroxy-5beta-cholanic acid; 7beta-Hydroxyisocholic acid; 7-Epicholic acid [cytosol]
   Genes: SLCO1B3 or SLCO1B1 or SLC51A or SLC51B
   Evidence: PMID 25210150, 26579438 Closed in the default model.

4025. Ursocholic acid transport via sodium cotransport
   2 Na+ [extracellular] + Ursocholic acid; 3alpha,7beta,12alpha-Trihydroxy-5beta-cholan-24-oic acid; 3alpha,7beta,12alpha-Trihydroxy-5beta-cholanic acid; 7beta-Hydroxyisocholic acid; 7-Epicholic acid [extracellular] -> 2 Na+ [cytosol] + Ursocholic acid; 3alpha,7beta,12alpha-Trihydroxy-5beta-cholan-24-oic acid; 3alpha,7beta,12alpha-Trihydroxy-5beta-cholanic acid; 7beta-Hydroxyisocholic acid; 7-Epicholic acid [cytosol]
   Genes: SLC10A1 or SLC10A2
   Evidence: PMID 25210150, 26579438 Closed in the default model.

4026. MAR10082
   ATP [cytosol] + H2O [cytosol] + omega-muricholic acid [cytosol] -> ADP [cytosol] + H+ [cytosol] + Pi [cytosol] + omega-muricholic acid [extracellular]
   Genes: ABCB11 or ABCC3
   Evidence: PMID 17404808, 19498215

4027. MAR10118
   2 Na+ [extracellular] + omega-muricholic acid [extracellular] -> 2 Na+ [cytosol] + omega-muricholic acid [cytosol]
   Genes: SLC10A1
   Evidence: PMID 17404808, 19498215

4028. MAR10103
   ATP [cytosol] + H2O [cytosol] + hyocholic acid [cytosol] -> ADP [cytosol] + H+ [cytosol] + Pi [cytosol] + hyocholic acid [extracellular]
   Genes: ABCB11 or ABCC3
   Evidence: PMID 17404808, 19498215

4029. MAR10119
   2 Na+ [extracellular] + hyocholic acid [extracellular] -> 2 Na+ [cytosol] + hyocholic acid [cytosol]
   Genes: SLC10A1
   Evidence: PMID 17404808, 19498215

4030. MAR10110
   ATP [cytosol] + H2O [cytosol] + dehydrocholic acid [cytosol] -> ADP [cytosol] + H+ [cytosol] + Pi [cytosol] + dehydrocholic acid [extracellular]
   Genes: ABCB11 or ABCC3
   Evidence: PMID 17404808, 19498215

4031. MAR10120
   2 Na+ [extracellular] + dehydrocholic acid [extracellular] -> 2 Na+ [cytosol] + dehydrocholic acid [cytosol]
   Genes: SLC10A1
   Evidence: PMID 17404808, 19498215

4032. MAR10125
   ATP [cytosol] + H2O [cytosol] + tauro-hyodeoxycholic acid [cytosol] -> ADP [cytosol] + H+ [cytosol] + Pi [cytosol] + tauro-hyodeoxycholic acid [extracellular]
   Genes: ABCB11 or ABCC3
   Evidence: PMID 17404808, 19498215

4033. MAR10127
   2 Na+ [extracellular] + tauro-hyodeoxycholic acid [extracellular] -> 2 Na+ [cytosol] + tauro-hyodeoxycholic acid [cytosol]
   Genes: SLC10A1
   Evidence: PMID 17404808, 19498215

Boundary reactions, extracellular, both ways: lathosterol.